One subsystem of AGORA2 Streptococcus sanguinis SK330, a genome-scale metabolic model of Streptococcus sanguinis SK330, version 2.01: 58 reactions and 45 genes.

1. 2,3-Cyclic UMP 3-nucleotidohydrolase, EC 3.1.4.16
   2,3-cyclic UMP(1-) + H2O -> 3-UMP(2-) + H+  (cytosol)
   Genes: WP_002916177.1 or HMPREF9386_RS04090
   MetaNetX MNXR34

2. 2,3-Cyclic CMP 3-nucleotidohydrolase, EC 3.1.4.16
   2,3-Cyclic CMP + H2O -> 3-cmp + H+  (cytosol)
   Genes: WP_002916177.1 or HMPREF9386_RS04090
   MetaNetX MNXR35

3. 2,3-Cyclic AMP 3-nucleotidohydrolase, EC 3.1.4.16
   2,3-Cyclic AMP + H2O -> 3-AMP(2-) + H+  (cytosol)
   Genes: WP_002916177.1 or HMPREF9386_RS04090
   MetaNetX MNXR36

4. 2,3-Cyclic GMP 3-nucleotidohydrolase, EC 3.1.4.16
   2,3-Cyclic GMP + H2O -> 3-GMP + H+  (cytosol)
   Genes: HMPREF9386_RS04090 or WP_002916177.1
   MetaNetX MNXR37

5. Adenylate Kinase, EC 2.7.4.3
   AMP + ATP <-> 2 ADP  (cytosol)
   Genes: 888813.3.2115_17.peg
   Rhea 12976; KEGG R00127; MetaNetX MNXR95450

6. adenylate kinase (dTTP)
   AMP + dTTP <-> ADP + dTDP  (cytosol)
   Genes: 888813.3.2115_17.peg

7. Adentylate Kinase (GTP), EC 2.7.4.10, 2.7.4.4
   AMP + GTP <-> ADP + GDP  (cytosol)
   Genes: 888813.3.2115_17.peg
   MetaNetX MNXR95452

8. Adenylate Cyclase, EC 4.6.1.1
   ATP -> 3,5-cyclic AMP(1-) + Diphosphate  (cytosol)
   Genes: (WP_032909803.1 or HMPREF9386_RS08625) or (WP_032909803.1 or HMPREF9386_RS08625)
   Rhea 15392; KEGG R00089; MetaNetX MNXR95444

9. ADPribose Diphosphatase, EC 3.6.1.13
   ADPribose + H2O -> AMP + 2 H+ + alpha-D-Ribose 5-phosphate  (cytosol)
   Genes: WP_002914681.1 or HMPREF9386_RS10600
   MetaNetX MNXR95480

10. Adenylosuccinate Synthase, EC 6.3.4.4
   L-aspartate + GTP + IMP -> N6-(1,2-Dicarboxyethyl)-AMP + GDP + 2 H+ + phosphate  (cytosol)
   Genes: 888813.3.1807.peg
   Rhea 15756; KEGG R01135; MetaNetX MNXR95495

11. 3, 5-Bisphosphate Nucleotidase, EC 3.1.3.7, 3.1.3.97
   H2O + adenosine 3,5-bismonophosphate(4-) -> AMP + phosphate  (cytosol)
   Rhea 10043; KEGG R00188; MetaNetX MNXR96321

12. CTP Synthase (NH3), EC 6.3.4.2
   ATP + Ammonium + UTP -> ADP + CTP + 2 H+ + phosphate  (cytosol)
   Genes: HMPREF9386_RS02335 or (HMPREF9386_RS01540 or WP_002916596.1)
   Rhea 16600; KEGG R00571; MetaNetX MNXR96944

13. adenylate kinase (CTP)
   AMP + CTP <-> ADP + CDP  (cytosol)
   Genes: 888813.3.2115_17.peg

14. Cytidylate Kinase (CMP), EC 2.7.4.14, 2.7.4.25
   ATP + CMP <-> ADP + CDP  (cytosol)
   Genes: HMPREF9386_RS09925 or WP_002914825.1
   Rhea 11603; KEGG R00512; MetaNetX MNXR97047

15. Ribonucleoside-Diphosphate Reductase (CDP), EC 1.17.4.1
   CDP + Reduced thioredoxin -> dCDP + H2O + Oxidized thioredoxin  (cytosol)
   Genes: HMPREF9386_RS06530 and HMPREF9386_RS06535 and (HMPREF9386_RS00935 or HMPREF9386_RS10700)
   KEGG R02024; MetaNetX MNXR104064

16. adenylate kinase (dCTP)
   AMP + dCTP <-> ADP + dCDP  (cytosol)
   Genes: 888813.3.2115_17.peg

17. Cytidylate Kinase (dCMP), EC 2.7.4.13, 2.7.4.14, 2.7.4.25
   ATP + dCMP <-> ADP + dCDP  (cytosol)
   Genes: WP_002914825.1 or HMPREF9386_RS09925
   Rhea 25097; KEGG R01665; MetaNetX MNXR97053

18. ribonucleoside-triphosphate reductase (CTP), EC 1.17.4.2
   CTP + Reduced thioredoxin -> dCTP + H2O + Oxidized thioredoxin  (cytosol)
   Genes: HMPREF9386_RS01085
   KEGG R02022; MetaNetX MNXR104076

19. ATPcytidine 5-Phosphotransferase, EC 2.7.1.213, 2.7.1.48
   ATP + Cytidine -> ADP + CMP + H+  (cytosol)
   Genes: HMPREF9386_RS07510 or WP_032907433.1
   Rhea 24677; KEGG R00513; MetaNetX MNXR97041

20. cytidine kinase (GTP), EC 2.7.1.213, 2.7.1.48
   Cytidine + GTP -> CMP + GDP + H+  (cytosol)
   Genes: HMPREF9386_RS07510 or WP_032907433.1
   Rhea 28165; KEGG R00517; MetaNetX MNXR97042

21. ITPcytidine 5-phosphotransferase, EC 2.7.4.14
   Cytidine + ITP(3-) -> CMP + H+ + IDP(3-)  (cytosol)
   Genes: WP_002914825.1 or HMPREF9386_RS09925
   MetaNetX MNXR73711

22. UTPcytidine 5-phosphotransferase, EC 2.7.1.48
   Cytidine + UTP -> CMP + H+ + UDP  (cytosol)
   Genes: HMPREF9386_RS07510 or WP_032907433.1
   MetaNetX MNXR73672

23. Deoxyguanylate Kinase (dGMP:ATP), EC 2.7.4.12, 2.7.4.13, 2.7.4.8
   ATP + dGMP <-> ADP + dGDP  (cytosol)
   Genes: (WP_009659057.1 or HMPREF9386_RS03005) or (WP_009659057.1 or HMPREF9386_RS03005)
   Rhea 12700; KEGG R02090; MetaNetX MNXR97320

24. adenylate kinase (dGTP)
   AMP + dGTP <-> ADP + dGDP  (cytosol)
   Genes: 888813.3.2115_17.peg

25. Deoxyuridine Kinase (ATP:Deoxyuridine), EC 2.7.1.145, 2.7.1.21
   ATP + Deoxyuridine -> ADP + dUMP + H+  (cytosol)
   Genes: HMPREF9386_RS08355 or WP_002912422.1
   Rhea 28209; KEGG R02099; MetaNetX MNXR97817

26. Thymidylate Synthase, EC 2.1.1.45
   dUMP + 5,10-Methylenetetrahydrofolate -> 7,8-Dihydrofolate + dTMP  (cytosol)
   Genes: 888813.3.714_20.peg
   KEGG R02101; MetaNetX MNXR104889

27. DTMP Kinase, EC 2.7.4.12, 2.7.4.13, 2.7.4.9
   ATP + dTMP -> ADP + dTDP  (cytosol)
   Genes: HMPREF9386_RS10930 or WP_002914609.1
   Rhea 13520; KEGG R02094; MetaNetX MNXR97804

28. ATP:dUMP Phosphotransferase, EC 3.2.1.18
   ATP + dUMP <-> ADP + dUDP  (cytosol)
   Genes: HMPREF9386_RS03005 or WP_009659057.1
   MetaNetX MNXR70065

29. adenylate kinase (dUTP)
   AMP + dUTP <-> ADP + dUDP  (cytosol)
   Genes: 888813.3.2115_17.peg

30. Deoxyuridine Phosphorylase, EC 2.4.2.1, 2.4.2.2, 2.4.2.3, 2.4.2.4
   Deoxyuridine + phosphate <-> 2-Deoxy-D-ribose 1-phosphate + uracil  (cytosol)
   Genes: (HMPREF9386_RS08845 or HMPREF9386_RS08850) or (HMPREF9386_RS07795 or WP_002904375.1) or (WP_032909800.1 or WP_002915100.1)
   Rhea 22827; KEGG R02484; MetaNetX MNXR97818

31. IMP Dehydrogenase, EC 1.1.1.205
   H2O + IMP + NAD+ -> H+ + NADH + Xanthosine 5-phosphate  (cytosol)
   Genes: 888813.3.648_19.peg
   Rhea 11711; KEGG R01130; MetaNetX MNXR100830

32. GMP Synthase, EC 6.3.5.2
   ATP + L-glutamine + H2O + Xanthosine 5-phosphate -> AMP + L-glutamate + GMP + 2 H+ + Diphosphate  (cytosol)
   Genes: 888813.3.113.peg or 888813.3.1986_17.peg
   Rhea 11683; KEGG R01231; MetaNetX MNXR100384

33. Guanylate Kinase (GMP:ATP), EC 2.7.4.8
   ATP + GMP <-> ADP + GDP  (cytosol)
   Genes: (HMPREF9386_RS03005 or WP_009659057.1) or (WP_009659057.1 or HMPREF9386_RS03005)
   Rhea 20783; KEGG R00332; MetaNetX MNXR100144

34. guanylate kinase (GMPdATP), EC 2.7.4.8
   dATP + GMP <-> dADP + GDP  (cytosol)
   Genes: WP_009659057.1 or HMPREF9386_RS03005
   MetaNetX MNXR69139

35. adenylate kinase (dATP)
   AMP + dATP <-> ADP + dADP  (cytosol)
   Genes: 888813.3.2115_17.peg

36. ATP:AMP Phosphotransferase Ec:2.7.4.11
   ATP + dAMP(2-) <-> ADP + dADP  (cytosol)
   Genes: HMPREF9386_RS03120 or WP_004189540.1
   MetaNetX MNXR68634

37. 5-Nucleotidase (GMP), EC 3.1.3.5
   GMP + H2O -> Guanosine + phosphate  (cytosol)
   Genes: HMPREF9386_RS08740
   Rhea 27717; KEGG R01227; MetaNetX MNXR100381

38. Guanosine Aminohydrolase, EC 3.5.4.15
   Guanosine + H2O + H+ <-> Ammonium + xanthosine  (cytosol)
   Genes: WP_002914872.1 or HMPREF9386_RS09665
   KEGG R02145; MetaNetX MNXR105466

39. Purine-Nucleoside Phosphorylase (Xanthosine), EC 2.4.2.-, 2.4.2.1
   phosphate + xanthosine <-> alpha-D-Ribose 1-phosphate + Xanthine  (cytosol)
   Genes: (HMPREF9386_RS08845 or HMPREF9386_RS08850) or (WP_032909800.1 or WP_002915100.1)
   Rhea 27641; KEGG R02297; MetaNetX MNXR103349

40. Purine-Nucleoside Phosphorylase (Adenosine), EC 2.4.2.1
   Adenosine + phosphate <-> Adenine + alpha-D-Ribose 1-phosphate  (cytosol)
   Genes: (HMPREF9386_RS08845 or HMPREF9386_RS08850) or (WP_032909800.1 or WP_002915100.1)
   Rhea 27645; KEGG R01561; MetaNetX MNXR103343

41. 5-Nucleotidase (XMP), EC 3.1.3.5
   H2O + Xanthosine 5-phosphate -> phosphate + xanthosine  (cytosol)
   Genes: HMPREF9386_RS08740
   Rhea 28533; KEGG R02719; MetaNetX MNXR102029

42. Inosine hydrolase, EC 3.2.2.8
   H2O + Inosine -> Hypoxanthine + D-ribose  (cytosol)
   Genes: WP_002914703.1
   MetaNetX MNXR69281

43. ATP:nucleoside-phosphate phosphotransferase
   ATP + Nucleoside phosphate <-> ADP + Nucleoside diphosphate  (cytosol)
   Genes: HMPREF9386_RS03005 or WP_009659057.1

44. 5-Nucleotidase (dAMP), EC 3.1.3.5, 3.1.3.89
   dAMP(2-) + H2O -> 2-deoxyadenosine + phosphate  (cytosol)
   Genes: HMPREF9386_RS08740
   Rhea 29374; KEGG R02088; MetaNetX MNXR102036

45. 5-Nucleotidase (AMP), EC 3.1.3.5
   AMP + H2O -> Adenosine + phosphate  (cytosol)
   Genes: HMPREF9386_RS08740
   Rhea 29378; KEGG R00183; MetaNetX MNXR102037

46. Adenosine Kinase, EC 2.7.1.20, 2.7.1.74
   Adenosine + ATP -> ADP + AMP + H+  (cytosol)
   Genes: HMPREF9386_RS10455 or WP_002914704.1
   Rhea 20827; KEGG R00185; MetaNetX MNXR95456

47. 5-Nucleotidase (dGMP), EC 3.1.3.5, 3.1.3.89
   dGMP + H2O -> Deoxyguanosine + phosphate  (cytosol)
   Genes: HMPREF9386_RS08740
   Rhea 29382; KEGG R01968; MetaNetX MNXR102038

48. Ribonucleoside-Diphosphate Reductase (ADP), EC 1.17.4.1
   ADP + Reduced thioredoxin -> dADP + H2O + Oxidized thioredoxin  (cytosol)
   Genes: HMPREF9386_RS06530 and (HMPREF9386_RS10700 or HMPREF9386_RS00935) and HMPREF9386_RS06535
   KEGG R02017; MetaNetX MNXR104060

49. Ribonucleoside-Diphosphate Reductase (GDP), EC 1.17.4.1
   GDP + Reduced thioredoxin -> dGDP + H2O + Oxidized thioredoxin  (cytosol)
   Genes: (HMPREF9386_RS00935 or HMPREF9386_RS10700) and HMPREF9386_RS06535 and HMPREF9386_RS06530
   KEGG R02019; MetaNetX MNXR104062

50. Ribonucleoside-Diphosphate Reductase (UDP), EC 1.17.4.1
   Reduced thioredoxin + UDP -> dUDP + H2O + Oxidized thioredoxin  (cytosol)
   Genes: HMPREF9386_RS06535 and (HMPREF9386_RS10700 or HMPREF9386_RS00935) and HMPREF9386_RS06530
   KEGG R02018; MetaNetX MNXR104066

51. ribonucleoside-triphosphate reductase (ATP), EC 1.17.4.2
   ATP + Reduced thioredoxin -> dATP + H2O + Oxidized thioredoxin  (cytosol)
   Genes: HMPREF9386_RS01085
   KEGG R02014; MetaNetX MNXR104070

52. ribonucleoside-triphosphate reductase (GTP), EC 1.17.4.2
   GTP + Reduced thioredoxin -> dGTP + H2O + Oxidized thioredoxin  (cytosol)
   Genes: HMPREF9386_RS01085
   KEGG R02020; MetaNetX MNXR104073

53. Nucleoside triphosphate tripolyhydrolase, EC 3.1.5.1
   dGTP + H2O -> Deoxyguanosine + triphosphate(5-)  (cytosol)
   Genes: HMPREF9386_RS07035
   MetaNetX MNXR69563

54. adenylate kinase (Inorganic triphosphate), EC 2.7.4.3
   AMP + triphosphate(5-) <-> ADP + Diphosphate  (cytosol)
   Genes: HMPREF9386_RS03120 or WP_004189540.1
   MetaNetX MNXR480

55. ribonucleoside-triphosphate reductase (UTP), EC 1.17.4.2
   Reduced thioredoxin + UTP -> dUTP + H2O + Oxidized thioredoxin  (cytosol)
   Genes: HMPREF9386_RS01085
   KEGG R02023; MetaNetX MNXR104079

56. Thymidine Kinase (ATP:Thymidine), EC 2.7.1.145, 2.7.1.21
   ATP + Thymidine -> ADP + dTMP + H+  (cytosol)
   Genes: HMPREF9386_RS08355 or WP_002912422.1
   KEGG R01567; MetaNetX MNXR104885

57. UMP Kinase, EC 2.7.4.14, 2.7.4.22, 2.7.4.4
   ATP + UMP <-> ADP + UDP  (cytosol)
   Genes: (WP_004189540.1 or HMPREF9386_RS03120) or (HMPREF9386_RS03005 or WP_009659057.1)
   KEGG R00158; MetaNetX MNXR105118

58. Uridine triphosphate:AMP phosphotransferase, EC 2.7.4.10
   AMP + UTP <-> ADP + UDP  (cytosol)
   Genes: 888813.3.2115_17.peg
   MetaNetX MNXR73615

Subsystem: Nucleotide interconversion